867914.5 (emmamglass/PATHGENN): Glycerolipid metabolism
Organism: Staphylococcus aureus LAC
9 reactions and 19 genes.
The model file names no subsystems; reactions are grouped by the subsystem or pathway that their identifiers have in BiGG, VMH, KEGG or MetaCyc, so a group may be only a fragment of its pathway.
Identifiers like sam:MW1861 are KEGG genes, often of other species, which seem to stand in for this genome's matching genes.

1. D-Glyceraldehyde:Nad+ Oxidoreductase (rxn32139_c), EC 1.2.1.3
   H2O + NAD + D-Glyceraldehyde -> Glycerate + NADH + 2 H+  (cytosol)
   Genes: sam:MW1861 or sau:SA1924 or sac:SACOL0154

2. Triacylglycerol acylhydrolase (rxn15315_c), EC 3.1.1.3
   Triglyceride + H2O <-> 1,2-Diacyl-sn-glycerol + H+ + Fatty acid  (cytosol)
   Genes: sam:MW2590 or sxo:SXYL_02472 or sax:USA300HOU_0340

3. Monoacylglycerol Acylhydrolase (rxn15667_c), EC 3.1.1.23, 3.1.1.79
   Glyceride + H2O <-> Carboxylic acid + Glycerol + H+  (cytosol)
   Genes: thb:N186_08475 or snl:BJD96_10735 or sarl:SAP2_25020 or dmt:DESME_01210

4. Diacylglycerol Acylhydrolase (rxn15536_c), EC 3.1.1.3, 3.1.1.79
   H2O + 1,2-Diacyl-sn-glycerol <-> Carboxylic acid + H+ + Glyceride  (cytosol)
   Genes: sam:MW2590 or sxo:SXYL_02472 or sax:USA300HOU_0340

5. ATP:glycerol 3-phosphotransferase (rxn00615_c), EC 2.7.1.30
   ATP + Glycerol <-> ADP + H+ + Glycerol-3-phosphate  (cytosol)
   Genes: sac:SACOL1320

6. ATP:1,2-diacylglycerol 3-phosphotransferase (rxn06139_c), EC 2.7.1.107
   1,2-Diacyl-sn-glycerol + ATP <-> ADP + H+ + 1,2-diacyl-sn-glycerol 3-phosphate  (cytosol)
   Genes: sau:SA1714 or apr:Apre_0330 or pswu:SY83_10295

7. Diglucosyl diacylglycerol synthase (rxn06671_c), EC 2.4.1.-, 2.4.1.315
   Glcbeta1->3acyl2Gro + UDP-glucose <-> Diglucosyl-diacylglycerol + UDP  (cytosol)
   Genes: sam:MW0898

8. Phosphatidylglycerol:Membrane-Derived-Oligosaccharide-D-Glucose Glycerophosphotransferase (rxn06850_c), EC 2.7.8.20
   Phosphatidylglycerol + Diglucosyl-diacylglycerol <-> Glycerophosphoglycoglycerolipid + 1,2-Diacyl-sn-glycerol  (cytosol)
   Genes: orn:DV701_17895 or sau:SA0674

9. UDPglucose:1,2-diacylglycerol 3-D-glucosyltransferase (rxn06219_c), EC 2.4.1.157, 2.4.1.336
   UDP-glucose + 1,2-Diacyl-sn-glycerol <-> Glcbeta1->3acyl2Gro + UDP  (cytosol)
   Genes: sam:MW0898 or mbf:BHV42_03375 or mpz:Marpi_0366